acetylene degradation in an organism or community that the file does not name
Subsystem of IAI1 (PaulineGHG/aucomana), a genome-scale metabolic model of an organism or community that the file does not name. It holds 4 reactions and 18 genes.

1. phosphoribosylglycinamide formyltransferase 2
   ATP + acetate ⇌ ADP + acetyl phosphate  (cytosol)
   Genes: (ECIAI1_2371) or (ECIAI1_3264) or (ECIAI1_1922)

2. phosphate acetyltransferase
   phosphate + acetyl-CoA ⇌ acetyl phosphate + coenzyme A  (cytosol)
   Genes: (ECIAI1_2506) or (ECIAI1_2372) or (ECIAI1_2591) or (ECIAI1_2511)

3. alcohol dehydrogenase, 1-propanol preferring
   ethanol + NAD+ ⇌ acetaldehyde + NADH + H+  (cytosol)
   Genes: (ECIAI1_2909) or (ECIAI1_0327) or (ECIAI1_3396) or (ECIAI1_1259) or (ECIAI1_1482) or (ECIAI1_2501) or (ECIAI1_3757) or (ECIAI1_0584) or (ECIAI1_0357)

4. putative aldehyde dehydrogenase, ethanolamine utilization protein
   acetaldehyde + coenzyme A + NAD+ ⇌ acetyl-CoA + NADH + H+  (cytosol)
   Genes: (ECIAI1_0352) or (ECIAI1_1259) or (ECIAI1_2503)

Genes: ECIAI1_0352, ECIAI1_1259, ECIAI1_2503, ECIAI1_2371, ECIAI1_3264, ECIAI1_1922, ECIAI1_2909, ECIAI1_0327, ECIAI1_3396, ECIAI1_1482, ECIAI1_2501, ECIAI1_3757, ECIAI1_0584, ECIAI1_0357, ECIAI1_2506, ECIAI1_2372, ECIAI1_2591, ECIAI1_2511